A KEGG organism pathway
Organism: Helicobacter pylori Aklavik117 (Prokaryotes > Bacteria > Campylobacterota > Helicobacter)
The steps and any description are KEGG's general ones. This genome's genes are matched to them by orthology.

## Reaction sequence 1
1) Acetyl-[acyl-carrier protein] + Malonyl-[acyl-carrier protein] => Acetoacetyl-[acp]. Acetyl-[acyl-carrier protein] + Malonyl-[acyl-carrier protein] <=> Acetoacetyl-[acp] + CO2 + Acyl-carrier protein (R04355, EC 2.3.1.179). Catalysed by 3-oxoacyl-[acyl-carrier-protein] synthase II: HPAKL117_02635.
2) Acetoacetyl-[acp] => (3R)-3-Hydroxybutanoyl-[acyl-carrier protein]. (3R)-3-Hydroxybutanoyl-[acyl-carrier protein] + NADP+ <=> Acetoacetyl-[acp] + NADPH + H+ (R04533, EC 1.1.1.100). Catalysed by 3-oxoacyl-[acyl-carrier protein] reductase: fabG (HPAKL117_02645).
3) (3R)-3-Hydroxybutanoyl-[acyl-carrier protein] => But-2-enoyl-[acyl-carrier protein]. (3R)-3-Hydroxybutanoyl-[acyl-carrier protein] <=> But-2-enoyl-[acyl-carrier protein] + H2O (R04428, EC 4.2.1.59). Catalysed by 3-hydroxyacyl-[acyl-carrier-protein] dehydratase: fabZ (HPAKL117_06565).
4) But-2-enoyl-[acyl-carrier protein] => Butyryl-[acp]. Butyryl-[acp] + NAD+ <=> But-2-enoyl-[acyl-carrier protein] + NADH + H+ (R04429, EC 1.3.1.9). Catalysed by enoyl-[acyl-carrier protein] reductase I: HPAKL117_00970. Alternatively: Butyryl-[acp] + NADP+ <=> But-2-enoyl-[acyl-carrier protein] + NADPH + H+ (R04430, EC 1.3.1.10). Catalysed by enoyl-[acyl-carrier protein] reductase I: HPAKL117_00970.
5) Butyryl-[acp] + Malonyl-[acyl-carrier protein] => 3-Oxohexanoyl-[acp]. Butyryl-[acp] + Malonyl-[acyl-carrier protein] <=> 3-Oxohexanoyl-[acp] + CO2 + Acyl-carrier protein (R04952, EC 2.3.1.179). Catalysed by 3-oxoacyl-[acyl-carrier-protein] synthase II: HPAKL117_02635.
6) 3-Oxohexanoyl-[acp] => (3R)-3-Hydroxyhexanoyl-[acyl-carrier protein]. (3R)-3-Hydroxyhexanoyl-[acyl-carrier protein] + NADP+ <=> 3-Oxohexanoyl-[acp] + NADPH + H+ (R04953, EC 1.1.1.100). Catalysed by 3-oxoacyl-[acyl-carrier protein] reductase: fabG.
7) (3R)-3-Hydroxyhexanoyl-[acyl-carrier protein] => trans-Hex-2-enoyl-[acp]. (3R)-3-Hydroxyhexanoyl-[acyl-carrier protein] <=> trans-Hex-2-enoyl-[acp] + H2O (R04954, EC 4.2.1.59). Catalysed by 3-hydroxyacyl-[acyl-carrier-protein] dehydratase: fabZ.
8) trans-Hex-2-enoyl-[acp] => Hexanoyl-[acp]. Hexanoyl-[acp] + NAD+ <=> trans-Hex-2-enoyl-[acp] + NADH + H+ (R04955, EC 1.3.1.9). Catalysed by enoyl-[acyl-carrier protein] reductase I: HPAKL117_00970. Alternatively: Hexanoyl-[acp] + NADP+ <=> trans-Hex-2-enoyl-[acp] + NADPH + H+ (R04956, EC 1.3.1.10). Catalysed by enoyl-[acyl-carrier protein] reductase I: HPAKL117_00970.
9) Hexanoyl-[acp] + Malonyl-[acyl-carrier protein] => 3-Oxooctanoyl-[acp]. Hexanoyl-[acp] + Malonyl-[acyl-carrier protein] <=> 3-Oxooctanoyl-[acp] + CO2 + Acyl-carrier protein (R04957, EC 2.3.1.179). Catalysed by 3-oxoacyl-[acyl-carrier-protein] synthase II: HPAKL117_02635.
10) 3-Oxooctanoyl-[acp] => (3R)-3-Hydroxyoctanoyl-[acyl-carrier protein]. (3R)-3-Hydroxyoctanoyl-[acyl-carrier protein] + NADP+ <=> 3-Oxooctanoyl-[acp] + NADPH + H+ (R04536, EC 1.1.1.100). Catalysed by 3-oxoacyl-[acyl-carrier protein] reductase: fabG.
11) (3R)-3-Hydroxyoctanoyl-[acyl-carrier protein] => trans-Oct-2-enoyl-[acp]. (3R)-3-Hydroxyoctanoyl-[acyl-carrier protein] <=> trans-Oct-2-enoyl-[acp] + H2O (R04537, EC 4.2.1.59). Catalysed by 3-hydroxyacyl-[acyl-carrier-protein] dehydratase: fabZ.
12) trans-Oct-2-enoyl-[acp] => Octanoyl-[acp]. Octanoyl-[acp] + NAD+ <=> trans-Oct-2-enoyl-[acp] + NADH + H+ (R04958, EC 1.3.1.9). Catalysed by enoyl-[acyl-carrier protein] reductase I: HPAKL117_00970. Alternatively: Octanoyl-[acp] + NADP+ <=> trans-Oct-2-enoyl-[acp] + NADPH + H+ (R04959, EC 1.3.1.10). Catalysed by enoyl-[acyl-carrier protein] reductase I: HPAKL117_00970.
13) Octanoyl-[acp] + Malonyl-[acyl-carrier protein] => 3-Oxodecanoyl-[acp]. Octanoyl-[acp] + Malonyl-[acyl-carrier protein] <=> 3-Oxodecanoyl-[acp] + CO2 + Acyl-carrier protein (R04960, EC 2.3.1.179). Catalysed by 3-oxoacyl-[acyl-carrier-protein] synthase II: HPAKL117_02635.
14) 3-Oxodecanoyl-[acp] => (3R)-3-Hydroxydecanoyl-[acyl-carrier protein]. (3R)-3-Hydroxydecanoyl-[acyl-carrier protein] + NADP+ <=> 3-Oxodecanoyl-[acp] + NADPH (R04534, EC 1.1.1.100). Catalysed by 3-oxoacyl-[acyl-carrier protein] reductase: fabG.
15) (3R)-3-Hydroxydecanoyl-[acyl-carrier protein] => trans-Dec-2-enoyl-[acp]. (3R)-3-Hydroxydecanoyl-[acyl-carrier protein] <=> trans-Dec-2-enoyl-[acp] + H2O (R04535, EC 4.2.1.59). Catalysed by 3-hydroxyacyl-[acyl-carrier-protein] dehydratase: fabZ.
16) trans-Dec-2-enoyl-[acp] => Decanoyl-[acp]. Decanoyl-[acp] + NAD+ <=> trans-Dec-2-enoyl-[acp] + NADH + H+ (R04961, EC 1.3.1.9). Catalysed by enoyl-[acyl-carrier protein] reductase I: HPAKL117_00970. Alternatively: Decanoyl-[acp] + NADP+ <=> trans-Dec-2-enoyl-[acp] + NADPH + H+ (R04962, EC 1.3.1.10). Catalysed by enoyl-[acyl-carrier protein] reductase I: HPAKL117_00970.
17) Decanoyl-[acp] + Malonyl-[acyl-carrier protein] => 3-Oxododecanoyl-[acp]. Decanoyl-[acp] + Malonyl-[acyl-carrier protein] <=> 3-Oxododecanoyl-[acp] + CO2 + Acyl-carrier protein (R04963, EC 2.3.1.179). Catalysed by 3-oxoacyl-[acyl-carrier-protein] synthase II: HPAKL117_02635.
18) 3-Oxododecanoyl-[acp] => (3R)-3-Hydroxydodecanoyl-[acyl-carrier protein]. (3R)-3-Hydroxydodecanoyl-[acyl-carrier protein] + NADP+ <=> 3-Oxododecanoyl-[acp] + NADPH + H+ (R04964, EC 1.1.1.100). Catalysed by 3-oxoacyl-[acyl-carrier protein] reductase: fabG.
19) (3R)-3-Hydroxydodecanoyl-[acyl-carrier protein] => trans-Dodec-2-enoyl-[acp]. (3R)-3-Hydroxydodecanoyl-[acyl-carrier protein] <=> trans-Dodec-2-enoyl-[acp] + H2O (R04965, EC 4.2.1.59). Catalysed by 3-hydroxyacyl-[acyl-carrier-protein] dehydratase: fabZ.
20) trans-Dodec-2-enoyl-[acp] => Dodecanoyl-[acyl-carrier protein]. Dodecanoyl-[acyl-carrier protein] + NAD+ <=> trans-Dodec-2-enoyl-[acp] + NADH + H+ (R04724, EC 1.3.1.9). Catalysed by enoyl-[acyl-carrier protein] reductase I: HPAKL117_00970. Alternatively: Dodecanoyl-[acyl-carrier protein] + NADP+ <=> trans-Dodec-2-enoyl-[acp] + NADPH + H+ (R04725, EC 1.3.1.10). Catalysed by enoyl-[acyl-carrier protein] reductase I: HPAKL117_00970.
21) Dodecanoyl-[acyl-carrier protein] + Malonyl-[acyl-carrier protein] => 3-Oxotetradecanoyl-[acp]. Dodecanoyl-[acyl-carrier protein] + Malonyl-[acyl-carrier protein] <=> 3-Oxotetradecanoyl-[acp] + CO2 + Acyl-carrier protein (R04726, EC 2.3.1.179). Catalysed by 3-oxoacyl-[acyl-carrier-protein] synthase II: HPAKL117_02635.
22) 3-Oxotetradecanoyl-[acp] => (3R)-3-Hydroxytetradecanoyl-[acyl-carrier protein]. (3R)-3-Hydroxytetradecanoyl-[acyl-carrier protein] + NADP+ <=> 3-Oxotetradecanoyl-[acp] + NADPH + H+ (R04566, EC 1.1.1.100). Catalysed by 3-oxoacyl-[acyl-carrier protein] reductase: fabG.
23) (3R)-3-Hydroxytetradecanoyl-[acyl-carrier protein] => trans-Tetradec-2-enoyl-[acp]. (3R)-3-Hydroxytetradecanoyl-[acyl-carrier protein] <=> trans-Tetradec-2-enoyl-[acp] + H2O (R04568, EC 4.2.1.59). Catalysed by 3-hydroxyacyl-[acyl-carrier-protein] dehydratase: fabZ.
24) trans-Tetradec-2-enoyl-[acp] => Tetradecanoyl-[acp]. Tetradecanoyl-[acp] + NAD+ <=> trans-Tetradec-2-enoyl-[acp] + NADH + H+ (R04966, EC 1.3.1.9). Catalysed by enoyl-[acyl-carrier protein] reductase I: HPAKL117_00970. Alternatively: Tetradecanoyl-[acp] + NADP+ <=> trans-Tetradec-2-enoyl-[acp] + NADPH + H+ (R04967, EC 1.3.1.10). Catalysed by enoyl-[acyl-carrier protein] reductase I: HPAKL117_00970.
25) Tetradecanoyl-[acp] + Malonyl-[acyl-carrier protein] => 3-Oxohexadecanoyl-[acp]. Tetradecanoyl-[acp] + Malonyl-[acyl-carrier protein] <=> 3-Oxohexadecanoyl-[acp] + CO2 + Acyl-carrier protein (R04968, EC 2.3.1.179). Catalysed by 3-oxoacyl-[acyl-carrier-protein] synthase II: HPAKL117_02635.
26) 3-Oxohexadecanoyl-[acp] => (3R)-3-Hydroxypalmitoyl-[acyl-carrier protein]. (3R)-3-Hydroxypalmitoyl-[acyl-carrier protein] + NADP+ <=> 3-Oxohexadecanoyl-[acp] + NADPH + H+ (R04543, EC 1.1.1.100). Catalysed by 3-oxoacyl-[acyl-carrier protein] reductase: fabG.
27) (3R)-3-Hydroxypalmitoyl-[acyl-carrier protein] => trans-Hexadec-2-enoyl-[acp]. (3R)-3-Hydroxypalmitoyl-[acyl-carrier protein] <=> trans-Hexadec-2-enoyl-[acp] + H2O (R04544, EC 4.2.1.59). Catalysed by 3-hydroxyacyl-[acyl-carrier-protein] dehydratase: fabZ.
28) trans-Hexadec-2-enoyl-[acp] => Hexadecanoyl-[acp]. Hexadecanoyl-[acp] + NAD+ <=> trans-Hexadec-2-enoyl-[acp] + NADH + H+ (R04969, EC 1.3.1.9). Catalysed by enoyl-[acyl-carrier protein] reductase I: HPAKL117_00970. Alternatively: Hexadecanoyl-[acp] + NADP+ <=> trans-Hexadec-2-enoyl-[acp] + NADPH + H+ (R04970, EC 1.3.1.10). Catalysed by enoyl-[acyl-carrier protein] reductase I: HPAKL117_00970.

## Reaction sequence 2 (genes listed for only part of it)
1) Acetyl-CoA => Malonyl-CoA. ATP + Acetyl-CoA + HCO3- <=> ADP + Orthophosphate + Malonyl-CoA (R00742, EC 6.4.1.2). Catalysed by acetyl-CoA carboxylase, biotin carboxylase subunit: HPAKL117_05070; acetyl-CoA carboxylase carboxyl transferase subunit alpha: HPAKL117_02630; acetyl-CoA carboxylase carboxyl transferase subunit beta: HPAKL117_04550; acetyl-CoA carboxylase biotin carboxyl carrier protein: HPAKL117_05065.
2) Malonyl-CoA => Malonyl-[acyl-carrier protein]. Malonyl-CoA + Acyl-carrier protein <=> CoA + Malonyl-[acyl-carrier protein] (R01626, EC 2.3.1.39). Catalysed by [acyl-carrier-protein] S-malonyltransferase: HPAKL117_00435.
3) From the substrate of step 1: Acetyl-CoA => Acetyl-[acyl-carrier protein]. Reaction R01624. No gene is listed for this step.
4) Acetyl-[acyl-carrier protein] + Malonyl-[acyl-carrier protein] => Acetoacetyl-[acp]. Reaction R04355 (HPAKL117_02635), as in step 1 of reaction sequence 1.
* Alternative to steps 3-4: Acetyl-CoA + Malonyl-[acyl-carrier protein] => Acetoacetyl-[acp]. Acetyl-CoA + Malonyl-[acyl-carrier protein] <=> Acetoacetyl-[acp] + CoA + CO2 (R10707, EC 2.3.1.180). Catalysed by 3-oxoacyl-[acyl-carrier-protein] synthase III: HPAKL117_01005.

## Further reactions
* 3-Oxohexanoyl-CoA <=> Butanoyl-CoA + Acetyl-CoA. Acetyl-CoA + Butanoyl-CoA <=> CoA + 3-Oxohexanoyl-CoA (R01177, EC 2.3.1.9). Catalysed by acetyl-CoA C-acetyltransferase: HPAKL117_03260.
* Acetoacetyl-CoA <=> Acetyl-CoA. 2 Acetyl-CoA <=> CoA + Acetoacetyl-CoA (R00238, EC 2.3.1.9). Catalysed by acetyl-CoA C-acetyltransferase: HPAKL117_03260.
* Hexadecanoyl-[acp] => 3-Oxostearoyl-[acp]. Hexadecanoyl-[acp] + Malonyl-[acyl-carrier protein] <=> 3-Oxostearoyl-[acp] + Acyl-carrier protein + CO2 (R07762, EC 2.3.1.179). Catalysed by 3-oxoacyl-[acyl-carrier-protein] synthase II: HPAKL117_02635.
* 3-Oxostearoyl-[acp] => (3R)-3-Hydroxyoctadecanoyl-[acyl-carrier protein]. 3-Oxostearoyl-[acp] + NADPH + H+ <=> (3R)-3-Hydroxyoctadecanoyl-[acyl-carrier protein] + NADP+ (R07763, EC 1.1.1.100). Catalysed by 3-oxoacyl-[acyl-carrier protein] reductase: fabG.
* (3R)-3-Hydroxyoctadecanoyl-[acyl-carrier protein] => (2E)-Octadecenoyl-[acp]. (3R)-3-Hydroxyoctadecanoyl-[acyl-carrier protein] <=> (2E)-Octadecenoyl-[acp] + H2O (R07764, EC 2.3.1.-, 4.2.1.-). Catalysed by 3-hydroxyacyl-[acyl-carrier-protein] dehydratase: fabZ.
* (2E)-Octadecenoyl-[acp] => Octadecanoyl-[acyl-carrier protein]. (2E)-Octadecenoyl-[acp] + NADH + H+ <=> Octadecanoyl-[acyl-carrier protein] + NAD+ (R07765, EC 1.3.1.9). Catalysed by enoyl-[acyl-carrier protein] reductase I: HPAKL117_00970.

This pathway is Fatty acid metabolism - Helicobacter pylori Aklavik117.
KEGG pathway hpya01212
Class: Pathway map

## Modules complete in this genome
* Fatty acid biosynthesis, initiation (M00082)
* Fatty acid biosynthesis, elongation (M00083)
